ecoli (jotech/gapseq): cholesterol degradation to androstenedione I (cholesterol oxidase)
Organism: an organism or community that the file does not name
41 reactions and 8 genes.

1. Succinyl-CoA:acetyl-CoA C-acyltransferase (rxn00598_c0), EC 2.3.1.16, 2.3.1.9
   CoA + 3-Oxoadipyl-CoA → Acetyl-CoA + Succinyl-CoA  (cytosol)
   Genes: NP_415915.1 or NP_416728.1 or NP_416844.1 or NP_417321.2 or YP_026272.1

2. acetyl-CoA:propanoyl-CoA 2-C-acetyltransferase (rxn00676_c0), EC 2.3.1.16, 2.3.1.9
   Acetyl-CoA + Propionyl-CoA ⇌ CoA + 2-Methylacetoacetyl-CoA  (cytosol)
   Genes: NP_415915.1 or NP_416728.1 or NP_416844.1 or NP_417321.2 or YP_026272.1

3. butanoyl-CoA:acetyl-CoA C-butanoyltransferase (rxn00874_c0), EC 2.3.1.16, 2.3.1.9
   Acetyl-CoA + Butyryl-CoA ⇌ CoA + 3-Oxohexanoyl-CoA  (cytosol)
   Genes: NP_415915.1 or NP_416728.1 or NP_416844.1 or NP_417321.2 or YP_026272.1

4. (S)-Hydroxyhexanoyl-CoA:NAD+ oxidoreductase (rxn03249_c0), EC 1.1.1.35
   NAD + (S)-Hydroxyhexanoyl-CoA ⇌ H+ + NADH + 3-Oxohexanoyl-CoA  (cytosol)
   Genes: NP_415913.1 or NP_416843.1 or NP_418288.1

5. Octanoyl-CoA:acetyl-CoA C-acyltransferase (rxn02680_c0), EC 2.3.1.16, 2.3.1.9
   Acetyl-CoA + Octanoyl-CoA ⇌ CoA + 3-Oxodecanoyl-CoA  (cytosol)
   Genes: NP_415915.1 or NP_416728.1 or NP_416844.1 or NP_417321.2 or YP_026272.1

6. (S)-Hydroxydecanoyl-CoA:NAD+ oxidoreductase (rxn03244_c0), EC 1.1.1.35
   NAD + (S)-Hydroxydecanoyl-CoA ⇌ H+ + NADH + 3-Oxodecanoyl-CoA  (cytosol)
   Genes: NP_415913.1 or NP_416843.1 or NP_418288.1

7. myristoyl-CoA:acetylCoA C-myristoyltransferase (rxn02804_c0), EC 2.3.1.16, 2.3.1.9
   Acetyl-CoA + Myristoyl-CoA ⇌ CoA + 3-Oxopalmitoyl-CoA  (cytosol)
   Genes: NP_415915.1 or NP_416728.1 or NP_416844.1 or NP_417321.2 or YP_026272.1

8. (S)-3-Hydroxyhexadecanoyl-CoA:NAD+ oxidoreductase (rxn03239_c0), EC 1.1.1.35
   NAD + (S)-3-Hydroxyhexadecanoyl-CoA ⇌ H+ + NADH + 3-Oxopalmitoyl-CoA  (cytosol)
   Genes: NP_415913.1 or NP_416843.1 or NP_418288.1

9. Decanoyl-CoA:acetyl-CoA C-acyltransferase (rxn03243_c0), EC 2.3.1.16, 2.3.1.9
   Acetyl-CoA + Decanoyl-CoA ⇌ CoA + 3-Oxododecanoyl-CoA  (cytosol)
   Genes: NP_415915.1 or NP_416728.1 or NP_416844.1 or NP_417321.2 or YP_026272.1

10. (S)-3-Hydroxydodecanoyl-CoA:NAD+ oxidoreductase (rxn03242_c0), EC 1.1.1.35
   NAD + (S)-3-Hydroxydodecanoyl-CoA ⇌ H+ + NADH + 3-Oxododecanoyl-CoA  (cytosol)
   Genes: NP_415913.1 or NP_416843.1 or NP_418288.1

11. Hexanoyl-CoA:acetyl-CoA C-acyltransferase (rxn03248_c0), EC 2.3.1.16, 2.3.1.9
   Acetyl-CoA + Hexanoyl-CoA ⇌ CoA + 3-Oxooctanoyl-CoA  (cytosol)
   Genes: NP_415915.1 or NP_416728.1 or NP_416844.1 or NP_417321.2 or YP_026272.1

12. (S)-Hydroxyoctanoyl-CoA:NAD+ oxidoreductase (rxn03246_c0), EC 1.1.1.35
   NAD + (S)-Hydroxyoctanoyl-CoA ⇌ H+ + NADH + 3-Oxooctanoyl-CoA  (cytosol)
   Genes: NP_415913.1 or NP_416843.1 or NP_418288.1

13. rxn03796 (rxn03796_c0), EC 2.3.1.16, 2.3.1.9
   CoA + Benzoyl acetyl-CoA ⇌ H+ + Acetyl-CoA + Benzoyl-CoA  (cytosol)
   Genes: NP_415915.1 or NP_416728.1 or NP_416844.1 or NP_417321.2 or YP_026272.1

14. Acyl-CoA:acetyl-CoA C-acyltransferase (rxn05831_c0), EC 2.3.1.16, 2.3.1.9
   Acetyl-CoA + Acyl-CoA ⇌ CoA + 3-Oxoacyl-CoA  (cytosol)
   Genes: NP_415915.1 or NP_416728.1 or NP_416844.1 or NP_417321.2 or YP_026272.1

15. (3S)-3-Hydroxyacyl-CoA:NAD+ oxidoreductase (rxn06037_c0), EC 1.1.1.35
   NAD + (S)-3-Hydroxyacyl-CoA ⇌ H+ + NADH + 3-Oxoacyl-CoA  (cytosol)
   Genes: NP_415913.1 or NP_416843.1 or NP_418288.1

16. Lauroyl-CoA:acetyl-CoA C-acyltransferase (rxn06510_c0), EC 2.3.1.16, 2.3.1.9
   Acetyl-CoA + Lauroyl-CoA ⇌ CoA + 3-Oxotetradecanoyl-CoA  (cytosol)
   Genes: NP_415915.1 or NP_416728.1 or NP_416844.1 or NP_417321.2 or YP_026272.1

17. (S)-3-Hydroxytetradecanoyl-CoA:NAD+ oxidoreductase (rxn06777_c0), EC 1.1.1.35
   H+ + NADH + 3-Oxotetradecanoyl-CoA → NAD + (S)-3-Hydroxytetradecanoyl-CoA  (cytosol)
   Genes: NP_415913.1 or NP_416843.1 or NP_418288.1

18. rxn07681 (rxn07681_c0), EC 2.3.1.16, 2.3.1.9
   Acetyl-CoA + OPC6-CoA ⇌ CoA + 3-Oxo-OPC8-CoA  (cytosol)
   Genes: NP_415915.1 or NP_416728.1 or NP_416844.1 or NP_417321.2 or YP_026272.1

19. rxn07680 (rxn07680_c0), EC 1.1.1.35
   NAD + 3-Hydroxy-OPC8-CoA ⇌ H+ + NADH + 3-Oxo-OPC8-CoA  (cytosol)
   Genes: NP_415913.1 or NP_416843.1 or NP_418288.1

20. rxn07685 (rxn07685_c0), EC 2.3.1.16, 2.3.1.9
   Acetyl-CoA + OPC4-CoA ⇌ CoA + 3-Oxo-OPC6-CoA  (cytosol)
   Genes: NP_415915.1 or NP_416728.1 or NP_416844.1 or NP_417321.2 or YP_026272.1

21. rxn07684 (rxn07684_c0), EC 1.1.1.35
   NAD + 3-Hydroxy-OPC6-CoA ⇌ H+ + NADH + 3-Oxo-OPC6-CoA  (cytosol)
   Genes: NP_415913.1 or NP_416843.1 or NP_418288.1

22. rxn07689 (rxn07689_c0), EC 2.3.1.16, 2.3.1.9
   Acetyl-CoA + (+)-7-Isojasmonic acid CoA ⇌ CoA + 3-Oxo-OPC4-CoA  (cytosol)
   Genes: NP_415915.1 or NP_416728.1 or NP_416844.1 or NP_417321.2 or YP_026272.1

23. rxn07688 (rxn07688_c0), EC 1.1.1.35
   NAD + 3-Hydroxy-OPC4-CoA ⇌ H+ + NADH + 3-Oxo-OPC4-CoA  (cytosol)
   Genes: NP_415913.1 or NP_416843.1 or NP_418288.1

24. rxn07727 (rxn07727_c0), EC 2.3.1.16, 2.3.1.9
   Acetyl-CoA + (4Z,7Z,10Z,13Z,16Z,19Z)-Docosahexaenoyl-CoA ⇌ CoA + (6Z,9Z,12Z,15Z,18Z,21Z)-3-Oxotetracosahexa-6,9,12,15,18,21-enoyl-CoA  (cytosol)
   Genes: NP_415915.1 or NP_416728.1 or NP_416844.1 or NP_417321.2 or YP_026272.1

25. rxn07743 (rxn07743_c0), EC 2.3.1.16, 2.3.1.9
   Acetyl-CoA + (4Z,7Z,10Z,13Z,16Z)-Docosapentaenoyl-CoA ⇌ CoA + (6Z,9Z,12Z,15Z,18Z)-3-Oxotetracosapenta-6,9,12,15,18-enoyl-CoA  (cytosol)
   Genes: NP_415915.1 or NP_416728.1 or NP_416844.1 or NP_417321.2 or YP_026272.1

26. 7-methyl-3-oxo-6-octenoyl-CoA:acetyl-CoA C-acyltransferase (rxn07880_c0), EC 2.3.1.16, 2.3.1.9
   CoA + 7-Methyl-3-oxo-6-octenoyl-CoA ⇌ Acetyl-CoA + 5-Methylhex-4-enoyl-CoA  (cytosol)
   Genes: NP_415915.1 or NP_416728.1 or NP_416844.1 or NP_417321.2 or YP_026272.1

27. 3-methylcrotonyl-CoA:acetyl-CoA C-acyltransferase (rxn07884_c0), EC 2.3.1.16, 2.3.1.9
   CoA + 5-Methyl-3-oxo-4-hexenoyl-CoA ⇌ H+ + Acetyl-CoA + Dimethylacryloyl-CoA  (cytosol)
   Genes: NP_415915.1 or NP_416728.1 or NP_416844.1 or NP_417321.2 or YP_026272.1

28. (S)-3-Hydroxybutanoyl-CoA:NAD+ oxidoreductase (rxn01451_c0), EC 1.1.1.35
   NAD + (S)-3-Hydroxybutyryl-CoA ⇌ H+ + NADH + Acetoacetyl-CoA  (cytosol)
   Genes: NP_415913.1 or NP_416843.1 or NP_418288.1

29. 3alpha,7alpha,24-trihydroxy-5beta-cholestanoyl-CoA:NAD+ oxidoreductase (rxn03287_c0), EC 1.1.1.35
   NAD + 3alpha,7alpha,24-Trihydroxy-5beta-cholestanoyl-CoA ⇌ H+ + NADH + 3alpha,7alpha-Dihydroxy-5beta-24-oxocholestanoyl-CoA  (cytosol)
   Genes: NP_415913.1 or NP_416843.1 or NP_418288.1

30. acetyl-CoA C-acyltransferase, putative / 3-ketoacyl-CoA thiolase, putative (rxn03288_c0), EC 2.3.1.16, 2.3.1.9
   CoA + 3alpha,7alpha-Dihydroxy-5beta-24-oxocholestanoyl-CoA → Propionyl-CoA + Chenodeoxyglycocholoyl-CoA  (cytosol)
   Genes: NP_415915.1 or NP_416728.1 or NP_416844.1 or NP_417321.2 or YP_026272.1

31. 3alpha,7alpha,12alpha-trihydroxy-5beta-cholanoyl-CoA:propanoyl-CoA C-acyltransferase (rxn02639_c0), EC 2.3.1.176
   Propionyl-CoA + Choloyl-CoA ⇌ CoA + 3alpha,7alpha,12alpha-Trihydroxy-5beta-24-oxocholestanoyl-CoA  (cytosol)
   Genes: NP_415915.1 or NP_416728.1 or NP_417321.2 or YP_026272.1

32. 3alpha,7alpha,12alpha,24-tetrahydroxy-5beta-cholestanoyl-CoA:NAD+ oxidoreductase (rxn03289_c0), EC 1.1.1.35
   NAD + 3alpha,7alpha,12alpha,24-Tetrahydroxy-5beta-cholestanoyl-CoA ⇌ H+ + NADH + 3alpha,7alpha,12alpha-Trihydroxy-5beta-24-oxocholestanoyl-CoA  (cytosol)
   Genes: NP_415913.1 or NP_416843.1 or NP_418288.1

33. 3alpha,7alpha,12alpha,24-tetrahydroxy-5beta-cholestanoyl-CoA:NAD+ oxidoreductase (rxn15495_c0), EC 1.1.1.35
   NAD + (24R,25R)-3alpha,7alpha,12alpha,24-Tetrahydroxy-5beta-cholestan-26- oyl-CoA ⇌ H+ + NADH + 3alpha,7alpha,12alpha-Trihydroxy-5beta-24-oxocholestanoyl-CoA  (cytosol)
   Genes: NP_415913.1 or NP_416843.1 or NP_418288.1

34. 4,8,12-Trimethyltridecanoyl-CoA:propanoyl-CoA C2-4,8,12-trimethyltridecanoyltransferase (rxn03636_c0), EC 2.3.1.176
   Propionyl-CoA + 4,8,12-Trimethyltridecanoyl-CoA ⇌ CoA + 3-Oxopristanoyl-CoA  (cytosol)
   Genes: NP_415915.1 or NP_416728.1 or NP_417321.2 or YP_026272.1

35. Propanoyl-CoA:acetyl-CoA C-acyltransferase (rxn14138_c0), EC 2.3.1.176
   Propionyl-CoA + Chenodeoxycholoyl-CoA ⇌ CoA + 3alpha,7alpha-Dihydroxy-5beta-24-oxocholestanoyl-CoA  (cytosol)
   Genes: NP_415915.1 or NP_416728.1 or NP_417321.2 or YP_026272.1

36. (3S)-3-Hydroxyacyl-CoA:NAD+ oxidoreductase (rxn03860_c0), EC 1.1.1.35
   NAD + (Hydroxymethylphenyl)succinyl-CoA ⇌ H+ + NADH + Benzoylsuccinyl-CoA  (cytosol)
   Genes: NP_415913.1 or NP_416843.1 or NP_418288.1

37. (S)-3-hydroxyacyl-CoA:NAD+ oxidoreductase (rxn04750_c0), EC 1.1.1.35
   H+ + NADH + 3-Oxoadipyl-CoA → NAD + (3S)-3-Hydroxyadipyl-CoA  (cytosol)
   Genes: NP_415913.1 or NP_416843.1 or NP_418288.1

38. 3-hydroxy-5-methylhex-4-enoyl-CoA:NAD+ oxidoreductase (rxn07883_c0), EC 1.1.1.35
   NAD + 3-Hydroxy-5-methylhex-4-enoyl-CoA ⇌ H+ + NADH + 5-Methyl-3-oxo-4-hexenoyl-CoA  (cytosol)
   Genes: NP_415913.1 or NP_416843.1 or NP_418288.1

39. 3-hydroxyacyl-CoA dehydrogenase (3-oxooctadecanoyl-CoA) (rxn08700_c0), EC 1.1.1.35
   NAD + (S)-3-Hydroxyoctadecanoyl-CoA → H+ + NADH + 3-Oxostearoyl-CoA  (cytosol)
   Genes: NP_415913.1 or NP_416843.1 or NP_418288.1

40. 3-ketoacyl-CoA thiolase (rxn08767_c0), EC 2.3.1.16, 2.3.1.9
   CoA + 3-Oxostearoyl-CoA → H+ + Acetyl-CoA + Palmitoyl-CoA  (cytosol)
   Genes: NP_415915.1 or NP_416728.1 or NP_416844.1 or NP_417321.2 or YP_026272.1

41. 3-Hydroxy-2-methylpropanoate:NAD+ oxidoreductase (rxn15510_c0), EC 1.1.1.35
   NAD + (2R)-3-hydroxy-2-methylpropanoate ⇌ H+ + NADH + (2S)-2-methyl-3-oxopropanoate  (cytosol)
   Genes: NP_415913.1 or NP_416843.1 or NP_418288.1

Genes: NP_415915.1, NP_416728.1, NP_416844.1, NP_417321.2, YP_026272.1, NP_415913.1, NP_416843.1, NP_418288.1